A KEGG organism pathway
Organism: Domibacillus sp. DTU_2020_1001157_1_SI_ALB_TIR_016 (Prokaryotes > Bacteria > Bacilli > Domibacillus) (part 5 of 8)
Derived from the reference map by orthology, which does not show that the pathway is active here.

Reaction sequence 74 (genes listed for only part of it):
(2) (2R)-O-Phospho-3-sulfolactate <=> (2R)-3-Sulfolactate. (2R)-O-Phospho-3-sulfolactate + H2O <=> (2R)-3-Sulfolactate + Orthophosphate (R05789, EC 3.1.3.71). Catalysed by 2-phosphosulfolactate phosphatase: RRU94_12495.
(3) (2R)-3-Sulfolactate <=> 3-Sulfopyruvate. (2R)-3-Sulfolactate + NAD+ <=> 3-Sulfopyruvate + NADH + H+ (R07136, EC 1.1.1.37). Catalysed by malate dehydrogenase: mdh.
(4) 3-Sulfopyruvate <=> Sulfoacetaldehyde. Reaction R05774. No gene is listed for this step.
(5) Sulfoacetaldehyde <=> Coenzyme M. Reaction R09153. No gene is listed for this step.

Reaction sequence 75 (genes listed for only part of it):
(1) Tetrahydrofolate <=> 5,10-Methylenetetrahydrofolate. 5,10-Methylenetetrahydrofolate + Glycine + H2O <=> Tetrahydrofolate + L-Serine (R00945, EC 2.1.2.1). Catalysed by glycine hydroxymethyltransferase: glyA (RRU94_09885).
(2) 5,10-Methylenetetrahydrofolate <=> 5,10-Methenyltetrahydrofolate. 5,10-Methylenetetrahydrofolate + NADP+ <=> 5,10-Methenyltetrahydrofolate + NADPH (R01220, EC 1.5.1.5). Catalysed by methylenetetrahydrofolate dehydrogenase (NADP+) / methenyltetrahydrofolate cyclohydrolase: folD (RRU94_14675).
(3) 5,10-Methenyltetrahydrofolate <=> 10-Formyltetrahydrofolate. 5,10-Methenyltetrahydrofolate + H2O <=> 10-Formyltetrahydrofolate + H+ (R01655, EC 3.5.4.9). Catalysed by methylenetetrahydrofolate dehydrogenase (NADP+) / methenyltetrahydrofolate cyclohydrolase: folD.
(4) 10-Formyltetrahydrofolate <=> Tetrahydrofolate. Reaction R00943. No gene is listed for this step.

Reaction sequence 76:
(1) Propanoyl-CoA <=> (S)-Methylmalonyl-CoA. ATP + Propanoyl-CoA + HCO3- <=> ADP + Orthophosphate + (S)-Methylmalonyl-CoA (R01859, EC 6.4.1.3). Catalysed by propionyl-CoA carboxylase beta subunit: RRU94_14805.
(2) (S)-Methylmalonyl-CoA <=> (R)-Methylmalonyl-CoA. (R)-Methylmalonyl-CoA <=> (S)-Methylmalonyl-CoA (R02765, EC 5.1.99.1). Catalysed by methylmalonyl-CoA/ethylmalonyl-CoA epimerase: mce (RRU94_14800).
(3) (R)-Methylmalonyl-CoA <=> Succinyl-CoA (R00833, EC 5.4.99.2). Catalysed by methylmalonyl-CoA mutase: RRU94_14775, scpA (RRU94_14780).

Reaction sequence 77 (genes listed for only part of it):
(1) Pyruvate <=> (R)-2-Methylmalate. Reaction R07399. No gene is listed for this step.
(2) (R)-2-Methylmalate <=> 2-Methylmaleate. (R)-2-Methylmalate <=> 2-Methylmaleate + H2O (R03896, EC 4.2.1.35). Catalysed by 3-isopropylmalate/(R)-2-methylmalate dehydratase large subunit: leuC; 3-isopropylmalate/(R)-2-methylmalate dehydratase small subunit: leuD.
(3) 2-Methylmaleate <=> D-erythro-3-Methylmalate. 2-Methylmaleate + H2O <=> D-erythro-3-Methylmalate (R03898, EC 4.2.1.35). Catalysed by 3-isopropylmalate/(R)-2-methylmalate dehydratase large subunit: leuC; 3-isopropylmalate/(R)-2-methylmalate dehydratase small subunit: leuD.
(4) D-erythro-3-Methylmalate <=> 2-Oxobutanoate. 2-Oxobutanoate + CO2 + NADH + H+ <=> D-erythro-3-Methylmalate + NAD+ (R00994, EC 1.1.1.85). Catalysed by 3-isopropylmalate dehydrogenase: RRU94_16790, RRU94_16850, leuB.

Reaction sequence 78 (genes listed for only part of it):
(1) L-Methionine <=> S-Adenosyl-L-methionine. Reaction R00177 (metK), as in step 1 of reaction sequence 7.
(2) S-Adenosyl-L-methionine <=> S-Adenosyl-L-homocysteine. Reaction R10404. No gene is listed for this step.
(3) S-Adenosyl-L-homocysteine <=> S-Ribosyl-L-homocysteine. S-Adenosyl-L-homocysteine + H2O <=> S-Ribosyl-L-homocysteine + Adenine (R00194, EC 3.2.2.9). Catalysed by adenosylhomocysteine nucleosidase: mtnN.
(4) S-Ribosyl-L-homocysteine <=> L-Homocysteine. S-Ribosyl-L-homocysteine <=> (S)-4,5-Dihydroxypentane-2,3-dione + L-Homocysteine (R01291, EC 4.4.1.21). Catalysed by S-ribosylhomocysteine lyase: RRU94_10760.
(5) L-Homocysteine <=> L-Cystathionine. Reaction R10305. No gene is listed for this step.
(6) L-Cystathionine <=> L-Cysteine. Reaction R01001. No gene is listed for this step.

Reaction sequence 79 (genes listed for only part of it):
(1) Acetyl-CoA <=> Acetoacetyl-CoA. 2 Acetyl-CoA <=> CoA + Acetoacetyl-CoA (R00238, EC 2.3.1.16, 2.3.1.9). Catalysed by acetyl-CoA C-acetyltransferase: RRU94_04740, RRU94_16525; acetyl-CoA acyltransferase: RRU94_12380.
(2) Acetoacetyl-CoA + Acetyl-CoA <=> (S)-3-Hydroxy-3-methylglutaryl-CoA. Reaction R01978. No gene is listed for this step.
(3) (S)-3-Hydroxy-3-methylglutaryl-CoA <=> Acetoacetate + Acetyl-CoA. Reaction R01360 (RRU94_00870, RRU94_01625, RRU94_05530, RRU94_16750), as in step 8 of reaction sequence 66.
(4) Acetoacetate <=> (R)-3-Hydroxybutanoate. (R)-3-Hydroxybutanoate + NAD+ <=> Acetoacetate + NADH + H+ (R01361, EC 1.1.1.30). Catalysed by 3-hydroxybutyrate dehydrogenase: RRU94_05925, RRU94_20725.
(5) From the product of step 3: Acetoacetate <=> Acetone. Reaction R01366. No gene is listed for this step.

Reaction sequence 80 (genes listed for only part of it):
(1) GMP <=> Guanosine. GMP + H2O <=> Guanosine + Orthophosphate (R01227, EC 3.1.3.5). Catalysed by 5'-nucleotidase: RRU94_04680.
(2) Guanosine <=> Guanine. Guanosine + Orthophosphate <=> Guanine + alpha-D-Ribose 1-phosphate (R02147, EC 2.4.2.1). Catalysed by purine-nucleoside phosphorylase: RRU94_14875; purine-nucleoside phosphorylase: deoD; purine-nucleoside/S-methyl-5'-thioadenosine phosphorylase / adenosine deaminase: pgeF; purine/pyrimidine-nucleoside phosphorylase: RRU94_20795.
(3) Guanine <=> Xanthine. Reaction R01676. No gene is listed for this step.
(4) Xanthine <=> Urate. Reaction R02103 (RRU94_24235, pucD, RRU94_24245, RRU94_24255), as in step 7 of reaction sequence 67.

Reaction sequence 81:
(1) Starch <=> D-Glucose 1-phosphate. Starch + Orthophosphate <=> Amylose + D-Glucose 1-phosphate (R02111, EC 2.4.1.1). Catalysed by glycogen phosphorylase: RRU94_12910; pullulanase: pulA (RRU94_13105).
(2) D-Glucose 1-phosphate <=> D-Glucose 6-phosphate (R08639, EC 5.4.2.2). Catalysed by phosphoglucomutase: RRU94_21690.

Further reactions:
- (S)-3-Hydroxyhexadecanoyl-CoA <=> 3-Oxopalmitoyl-CoA. (S)-3-Hydroxyhexadecanoyl-CoA + NAD+ <=> 3-Oxopalmitoyl-CoA + NADH + H+ (R04737, EC 1.1.1.35). Catalysed by 3-hydroxyacyl-CoA dehydrogenase: RRU94_12375.
- 3-Oxopalmitoyl-CoA <=> Tetradecanoyl-CoA + Acetyl-CoA. Tetradecanoyl-CoA + Acetyl-CoA <=> CoA + 3-Oxopalmitoyl-CoA (R03991, EC 2.3.1.16). Catalysed by acetyl-CoA acyltransferase: RRU94_12380.
- (S)-3-Hydroxytetradecanoyl-CoA <=> 3-Oxotetradecanoyl-CoA. (S)-3-Hydroxytetradecanoyl-CoA + NAD+ <=> 3-Oxotetradecanoyl-CoA + NADH (R04739, EC 1.1.1.35). Catalysed by 3-hydroxyacyl-CoA dehydrogenase: RRU94_12375.
- 3-Oxotetradecanoyl-CoA <=> Lauroyl-CoA + Acetyl-CoA. Lauroyl-CoA + Acetyl-CoA <=> CoA + 3-Oxotetradecanoyl-CoA (R03858, EC 2.3.1.16). Catalysed by acetyl-CoA acyltransferase: RRU94_12380.
- (S)-3-Hydroxydodecanoyl-CoA <=> 3-Oxododecanoyl-CoA. (S)-3-Hydroxydodecanoyl-CoA + NAD+ <=> 3-Oxododecanoyl-CoA + NADH + H+ (R04741, EC 1.1.1.35). Catalysed by 3-hydroxyacyl-CoA dehydrogenase: RRU94_12375.
- 3-Oxododecanoyl-CoA <=> Decanoyl-CoA + Acetyl-CoA. Decanoyl-CoA + Acetyl-CoA <=> CoA + 3-Oxododecanoyl-CoA (R04742, EC 2.3.1.16). Catalysed by acetyl-CoA acyltransferase: RRU94_12380.
- (S)-Hydroxydecanoyl-CoA <=> 3-Oxodecanoyl-CoA. (S)-Hydroxydecanoyl-CoA + NAD+ <=> 3-Oxodecanoyl-CoA + NADH + H+ (R04743, EC 1.1.1.35). Catalysed by 3-hydroxyacyl-CoA dehydrogenase: RRU94_12375.
- 3-Oxodecanoyl-CoA <=> Octanoyl-CoA + Acetyl-CoA. Octanoyl-CoA + Acetyl-CoA <=> CoA + 3-Oxodecanoyl-CoA (R03778, EC 2.3.1.16). Catalysed by acetyl-CoA acyltransferase: RRU94_12380.
- (S)-3-Hydroxyoctanoyl-CoA <=> 3-Oxooctanoyl-CoA. (S)-3-Hydroxyoctanoyl-CoA + NAD+ <=> 3-Oxooctanoyl-CoA + NADH + H+ (R04745, EC 1.1.1.35). Catalysed by 3-hydroxyacyl-CoA dehydrogenase: RRU94_12375.
- 3-Oxooctanoyl-CoA <=> Hexanoyl-CoA + Acetyl-CoA. Hexanoyl-CoA + Acetyl-CoA <=> CoA + 3-Oxooctanoyl-CoA (R04747, EC 2.3.1.16). Catalysed by acetyl-CoA acyltransferase: RRU94_12380.
- Hexanoyl-CoA <=> trans-Hex-2-enoyl-CoA. Hexanoyl-CoA + FAD <=> trans-Hex-2-enoyl-CoA + FADH2 (R04751, EC 1.3.8.1). Catalysed by butyryl-CoA dehydrogenase: RRU94_09765.
- (S)-Hydroxyhexanoyl-CoA <=> 3-Oxohexanoyl-CoA. (S)-Hydroxyhexanoyl-CoA + NAD+ <=> 3-Oxohexanoyl-CoA + NADH + H+ (R04748, EC 1.1.1.35). Catalysed by 3-hydroxyacyl-CoA dehydrogenase: RRU94_12375.
- 3-Oxohexanoyl-CoA <=> Butanoyl-CoA + Acetyl-CoA. Acetyl-CoA + Butanoyl-CoA <=> CoA + 3-Oxohexanoyl-CoA (R01177, EC 2.3.1.16, 2.3.1.9). Catalysed by acetyl-CoA C-acetyltransferase: RRU94_04740, RRU94_16525; acetyl-CoA acyltransferase: RRU94_12380.
- Butanoyl-CoA <=> Crotonoyl-CoA. Butanoyl-CoA + FAD <=> FADH2 + Crotonoyl-CoA (R01175, EC 1.3.8.1). Catalysed by butyryl-CoA dehydrogenase: RRU94_09765.
- Crotonoyl-CoA <=> (S)-3-Hydroxybutanoyl-CoA. (S)-3-Hydroxybutanoyl-CoA <=> Crotonoyl-CoA + H2O (R03026, EC 4.2.1.150). Catalysed by short-chain-enoyl-CoA hydratase: RRU94_16755.
- (S)-3-Hydroxybutanoyl-CoA <=> Acetoacetyl-CoA. (S)-3-Hydroxybutanoyl-CoA + NAD+ <=> Acetoacetyl-CoA + NADH + H+ (R01975, EC 1.1.1.35). Catalysed by 3-hydroxyacyl-CoA dehydrogenase: RRU94_12375.
- 3-Hydroxypropionyl-CoA <=> Propenoyl-CoA. 3-Hydroxypropionyl-CoA <=> Propenoyl-CoA + H2O (R03045, EC 4.2.1.116). Catalysed by 3-hydroxypropionyl-coenzyme A dehydratase: RRU94_07805, RRU94_25040.
- Catechol <=> 2-Hydroxymuconate semialdehyde. Catechol + Oxygen <=> 2-Hydroxymuconate semialdehyde (R00816, EC 1.13.11.2). Catalysed by catechol 2,3-dioxygenase: RRU94_11655.
- 2-Hydroxymuconate <=> gamma-Oxalocrotonate (R03966, EC 5.3.2.6). Catalysed by 4-oxalocrotonate tautomerase: RRU94_16015.
- 4-Hydroxy-2-oxopentanoate <=> Pyruvate + Acetaldehyde. Acetaldehyde + Pyruvate <=> 4-Hydroxy-2-oxopentanoate (R00750, EC 4.1.3.39). Catalysed by 4-hydroxy 2-oxovalerate aldolase: RRU94_00820, RRU94_02695.
- 4-Methylcatechol <=> 2-Hydroxy-5-methyl-cis,cis-muconic semialdehyde. 4-Methylcatechol + Oxygen <=> 2-Hydroxy-5-methyl-cis,cis-muconic semialdehyde (R05295, EC 1.13.11.2). Catalysed by catechol 2,3-dioxygenase: RRU94_11655.
- 2-Hydroxy-5-methyl-cis,cis-muconate <=> 2-Oxo-5-methyl-cis-muconate (R05389, EC 5.3.2.6). Catalysed by 4-oxalocrotonate tautomerase: RRU94_16015.
- 3-Oxo-OPC8-CoA <=> OPC6-CoA. OPC6-CoA + Acetyl-CoA <=> CoA + 3-Oxo-OPC8-CoA (R07891, EC 2.3.1.16). Catalysed by acetyl-CoA acyltransferase: RRU94_12380.
- 3-Oxo-OPC6-CoA <=> OPC4-CoA. OPC4-CoA + Acetyl-CoA <=> CoA + 3-Oxo-OPC6-CoA (R07895, EC 2.3.1.16). Catalysed by acetyl-CoA acyltransferase: RRU94_12380.
- 3-Oxo-OPC4-CoA <=> (+)-7-Isojasmonic acid CoA. (+)-7-Isojasmonic acid CoA + Acetyl-CoA <=> CoA + 3-Oxo-OPC4-CoA (R07899, EC 2.3.1.16). Catalysed by acetyl-CoA acyltransferase: RRU94_12380.
- Pyruvate <=> Oxaloacetate. ATP + Pyruvate + HCO3- <=> ADP + Orthophosphate + Oxaloacetate (R00344, EC 6.4.1.1). Catalysed by pyruvate carboxylase: pyc (RRU94_20205).
- (2S)-Ethylmalonyl-CoA <=> (2R)-Ethylmalonyl-CoA (R09979, EC 5.1.99.1). Catalysed by methylmalonyl-CoA/ethylmalonyl-CoA epimerase: mce.
- 2-Oxoglutarate <=> L-Glutamate. L-Glutamate + NADP+ + H2O <=> 2-Oxoglutarate + Ammonia + NADPH + H+ (R00248, EC 1.4.1.13, 1.4.1.4). Catalysed by glutamate dehydrogenase (NADP+): gdhA (RRU94_02105); glutamate synthase (NADPH) large chain: gltB (RRU94_22055); glutamate synthase (NADPH) small chain: RRU94_09520, RRU94_22060.
- D-Erythrose 4-phosphate + Glycerone phosphate <=> Sedoheptulose 1,7-bisphosphate. Sedoheptulose 1,7-bisphosphate <=> Glycerone phosphate + D-Erythrose 4-phosphate (R01829, EC 4.1.2.13). Catalysed by fructose-bisphosphate aldolase, class II: RRU94_09805.
- 15-cis-Phytoene <=> 15,9'-dicis-Phytofluene. 15-cis-Phytoene + Plastoquinone <=> 15,9'-dicis-Phytofluene + Plastoquinol (R09653, EC 1.3.5.5). Catalysed by 15-cis-phytoene desaturase: RRU94_00030.
- 15,9'-dicis-Phytofluene <=> 9,15,9'-tricis-zeta-Carotene. 15,9'-dicis-Phytofluene + Plastoquinone <=> 9,15,9'-tricis-zeta-Carotene + Plastoquinol (R09654, EC 1.3.5.5). Catalysed by 15-cis-phytoene desaturase: RRU94_00030.
- all-trans-Phytofluene <=> all-trans-zeta-Carotene. all-trans-Phytofluene + Acceptor <=> all-trans-zeta-Carotene + Reduced acceptor (R04787, EC 1.3.5.5). Catalysed by 15-cis-phytoene desaturase: RRU94_00030.
- (5S,6S)-6-Amino-5-hydroxycyclohexa-1,3-diene-1-carboxylate <=> (1R,6S)-6-Amino-5-oxocyclohex-2-ene-1-carboxylate (R09707, EC 5.3.3.17). Catalysed by trans-2,3-dihydro-3-hydroxyanthranilate isomerase: RRU94_00165.
- 5-Oxopentanoate <=> Glutarate. 5-Oxopentanoate + NAD+ + H2O <=> Glutarate + NADH + H+ (R02401, EC 1.2.1.20). Catalysed by succinate-semialdehyde dehydrogenase / glutarate-semialdehyde dehydrogenase: RRU94_05095, RRU94_12550, RRU94_22355.
- Hydroxypyruvate <=> D-Glycerate. D-Glycerate + NAD+ <=> Hydroxypyruvate + NADH + H+ (R01388, EC 1.1.1.26, 1.1.1.81). Catalysed by glyoxylate reductase: RRU94_12540, RRU94_18830; glyoxylate/hydroxypyruvate/2-ketogluconate reductase: RRU94_08950.
- D-Glycerate <=> 2-Phospho-D-glycerate. D-Glycerate + ATP <=> 2-Phospho-D-glycerate + ADP (R08572, EC 2.7.1.165). Catalysed by glycerate 2-kinase: RRU94_05160.
- 2-Phosphoglycolate <=> Glycolate. 2-Phosphoglycolate + H2O <=> Glycolate + Orthophosphate (R01334, EC 3.1.3.18). Catalysed by phosphoglycolate phosphatase: RRU94_17455.
- Glycolate + Oxygen <=> Glyoxylate + Hydrogen peroxide (R00475, EC 1.1.3.15). Catalysed by glycolate dehydrogenase FAD-linked subunit: RRU94_18745; glycolate dehydrogenase iron-sulfur subunit: RRU94_18740.
- Hydroxypyruvate <=> D-Glycerate. D-Glycerate + NADP+ <=> Hydroxypyruvate + NADPH + H+ (R01392, EC 1.1.1.79, 1.1.1.81). Catalysed by glyoxylate/hydroxypyruvate/2-ketogluconate reductase: RRU94_08950.
- Uridine <=> alpha-D-Ribose 1-phosphate. Uridine + Orthophosphate <=> Uracil + alpha-D-Ribose 1-phosphate (R01876, EC 2.4.2.2). Catalysed by pyrimidine-nucleoside phosphorylase: RRU94_14880; purine/pyrimidine-nucleoside phosphorylase: RRU94_20795.
- 2-Methoxy-6-all-trans-polyprenyl-1,4-benzoquinol <=> 5-Methoxy-2-methyl-3-(all-trans-polyprenyl)benzene-1,4-diol. S-Adenosyl-L-methionine + 2-Methoxy-6-all-trans-polyprenyl-1,4-benzoquinol <=> S-Adenosyl-L-homocysteine + 5-Methoxy-2-methyl-3-(all-trans-polyprenyl)benzene-1,4-diol (R09737, EC 2.1.1.201). Catalysed by demethylmenaquinone methyltransferase / 2-methoxy-6-polyprenyl-1,4-benzoquinol methylase: RRU94_15110.
- UDP-glucose <=> UDP-glucuronate. UDP-glucose + H2O + 2 NAD+ <=> UDP-glucuronate + 2 NADH + 2 H+ (R00286, EC 1.1.1.22). Catalysed by UDPglucose 6-dehydrogenase: RRU94_00570.
- Xylitol <=> D-Xylulose. Xylitol + NAD+ <=> D-Xylulose + NADH + H+ (R01896, EC 1.1.1.14). Catalysed by L-iditol 2-dehydrogenase: RRU94_03485, RRU94_04120, RRU94_04125, RRU94_09430.
- D-Xylulose <=> D-Xylulose 5-phosphate. ATP + D-Xylulose <=> ADP + D-Xylulose 5-phosphate (R01639, EC 2.7.1.17). Catalysed by xylulokinase: xylB (RRU94_03510).
- (3S)-3-Hydroxyadipyl-CoA <=> 3-Oxoadipyl-CoA. (3S)-3-Hydroxyadipyl-CoA + NAD+ <=> 3-Oxoadipyl-CoA + NADH + H+ (R06941, EC 1.1.1.157). Catalysed by 3-hydroxybutyryl-CoA dehydrogenase: RRU94_09755.
- 3-Oxoadipyl-CoA <=> Succinyl-CoA. Succinyl-CoA + Acetyl-CoA <=> CoA + 3-Oxoadipyl-CoA (R00829, EC 2.3.1.16). Catalysed by acetyl-CoA acyltransferase: RRU94_12380.
- Oxaloacetate <=> L-Aspartate. L-Aspartate + 2-Oxoglutarate <=> Oxaloacetate + L-Glutamate (R00355, EC 2.6.1.1). Catalysed by aspartate aminotransferase: RRU94_15270.
- Anthraniloyl-CoA <=> 2-Methylquinolin-4-ol. Anthraniloyl-CoA + 2 Malonyl-CoA <=> 2-Methylquinolin-4-ol + 3 CO2 + 3 CoA (R12049, EC 2.3.1.-). Catalysed by acyl carrier protein: acpP (RRU94_19775).
- Indoleglycerol phosphate <=> Indole. Indoleglycerol phosphate <=> Indole + D-Glyceraldehyde 3-phosphate (R02340, EC 4.2.1.20). Catalysed by tryptophan synthase alpha chain: trpA; tryptophan synthase beta chain: trpB.
- 2,3,4,5-Tetrahydrodipicolinate <=> LL-2,6-Diaminoheptanedioate. LL-2,6-Diaminoheptanedioate + 2-Oxoglutarate <=> 2,3,4,5-Tetrahydrodipicolinate + L-Glutamate + H2O (R07613, EC 2.6.1.83). Catalysed by LL-diaminopimelate aminotransferase: RRU94_16510.
- Acetate <=> Acetyl-CoA. ATP + Acetate + CoA <=> AMP + Diphosphate + Acetyl-CoA (R00235, EC 6.2.1.1). Catalysed by acetyl-CoA synthetase: RRU94_04700, acsA (RRU94_13190).
- 5,10-Methylenetetrahydrofolate <=> 5-Methyltetrahydrofolate. 5-Methyltetrahydrofolate + NAD+ <=> 5,10-Methylenetetrahydrofolate + NADH + H+ (R07168, EC 1.5.1.54). Catalysed by methionine synthase / methylenetetrahydrofolate reductase (NADH): RRU94_22100.
- 2-Oxo-3-hydroxy-4-phosphobutanoate <=> O-Phospho-4-hydroxy-L-threonine. O-Phospho-4-hydroxy-L-threonine + 2-Oxoglutarate <=> 2-Oxo-3-hydroxy-4-phosphobutanoate + L-Glutamate (R05085, EC 2.6.1.52). Catalysed by phosphoserine aminotransferase: serC.
- Fumarate <=> Succinate. Fumarate + Coenzyme M + Coenzyme B <=> Succinate + Coenzyme M 7-mercaptoheptanoylthreonine-phosphate heterodisulfide (R10660, EC 1.3.4.1). Catalysed by fumarate reductase (CoM/CoB) subunit A: RRU94_18845.
- D-Galactonate <=> 2-Dehydro-3-deoxy-D-galactonate. D-Galactonate <=> 2-Dehydro-3-deoxy-D-galactonate + H2O (R03033, EC 4.2.1.6). Catalysed by galactonate dehydratase: dgoD (RRU94_04325).
- Cadaverine <=> 5-Aminopentanal. Cadaverine + 2-Oxoglutarate <=> 5-Aminopentanal + L-Glutamate (R12214, EC 2.6.1.82). Catalysed by putrescine aminotransferase: RRU94_00675, RRU94_00695.
- Thiamin monophosphate <=> Thiamine. Thiamin monophosphate + H2O <=> Thiamine + Orthophosphate (R02135, EC 3.1.3.1, 3.1.3.100). Catalysed by alkaline phosphatase: RRU94_05575, RRU94_07300; ribosome biogenesis GTPase / thiamine phosphate phosphatase: rsgA (RRU94_19830).
- Thiamine <=> Thiamin diphosphate. ATP + Thiamine <=> AMP + Thiamin diphosphate (R00619, EC 2.7.6.2). Catalysed by thiamine pyrophosphokinase: RRU94_19820.
- UDP-N-acetyl-alpha-D-glucosamine <=> UDP-2-acetamido-4-dehydro-2,6-dideoxyglucose. UDP-N-acetyl-alpha-D-glucosamine <=> UDP-2-acetamido-4-dehydro-2,6-dideoxyglucose + H2O (R10266, EC 4.2.1.135). Catalysed by UDP-N-acetylglucosamine 4,6-dehydratase: RRU94_10205, RRU94_10350.
- L-Threonine <=> 2-Oxobutanoate. L-Threonine <=> 2-Oxobutanoate + Ammonia (R00996, EC 4.3.1.19). Catalysed by threonine dehydratase: ilvA (RRU94_09630).
- Pimelate <=> Pimeloyl-CoA. ATP + Pimelate + CoA <=> AMP + Diphosphate + Pimeloyl-CoA (R03209, EC 6.2.1.14). Catalysed by 6-carboxyhexanoate--CoA ligase: bioW (RRU94_17185).
- 7,8-Dihydroneopterin 3'-triphosphate <=> 6-Pyruvoyltetrahydropterin. 7,8-Dihydroneopterin 3'-triphosphate <=> 6-Pyruvoyltetrahydropterin + Triphosphate (R04286, EC 4.2.3.12). Catalysed by 6-pyruvoyltetrahydropterin/6-carboxytetrahydropterin synthase: RRU94_03180, queD.
- Ammonia <=> L-Glutamine. ATP + L-Glutamate + Ammonia <=> ADP + Orthophosphate + L-Glutamine (R00253, EC 6.3.1.2). Catalysed by glutamine synthetase: RRU94_18410, glnA (RRU94_19155).
- L-Arginine <=> L-Ornithine + Urea. L-Arginine + H2O <=> L-Ornithine + Urea (R00551, EC 3.5.3.1). Catalysed by arginase: rocF (RRU94_07605), rocF (RRU94_24025).
- L-Aspartate 4-semialdehyde <=> L-2,4-Diaminobutanoate. L-Glutamate + L-Aspartate 4-semialdehyde <=> 2-Oxoglutarate + L-2,4-Diaminobutanoate (R06977, EC 2.6.1.76). Catalysed by diaminobutyrate-2-oxoglutarate transaminase: RRU94_04425.
- Propanoyl-CoA <=> Propenoyl-CoA. Electron-transferring flavoprotein + Propanoyl-CoA <=> Reduced electron-transferring flavoprotein + Propenoyl-CoA (R04432, EC 1.3.8.1). Catalysed by butyryl-CoA dehydrogenase: RRU94_09765.
- 3-Oxopropanoate <=> Acetyl-CoA. 3-Oxopropanoate + CoA + NAD+ <=> Acetyl-CoA + CO2 + NADH + H+ (R00705, EC 1.2.1.18, 1.2.1.27). Catalysed by malonate-semialdehyde dehydrogenase (acetylating) / methylmalonate-semialdehyde dehydrogenase: RRU94_01985, RRU94_03665, RRU94_12135.
- 3-Oxopropanoate <=> Acetyl-CoA. 3-Oxopropanoate + CoA + NADP+ <=> Acetyl-CoA + CO2 + NADPH + H+ (R00706, EC 1.2.1.18). Catalysed by malonate-semialdehyde dehydrogenase (acetylating) / methylmalonate-semialdehyde dehydrogenase: RRU94_01985, RRU94_03665, RRU94_12135.
- O-Phospho-L-homoserine <=> L-Threonine. O-Phospho-L-homoserine + H2O <=> L-Threonine + Orthophosphate (R01466, EC 4.2.3.1). Catalysed by threonine synthase: thrC (RRU94_16355), RRU94_17835.
- L-Ribulose 5-phosphate <=> D-Xylulose 5-phosphate (R05850, EC 5.1.3.4). Catalysed by L-ribulose-5-phosphate 4-epimerase: araD (RRU94_24590).
- Long-chain acyl-[acyl-carrier protein] <=> Pimeloyl-[acyl-carrier protein]. Long-chain acyl-[acyl-carrier protein] + 2 Reduced flavodoxin + 3 Oxygen <=> Pimeloyl-[acyl-carrier protein] + n-Alkanal + 2 Oxidized flavodoxin + 3 H2O (R10123, EC 1.14.14.46). Catalysed by pimeloyl-[acyl-carrier protein] synthase: RRU94_17210.
- L-Serine <=> Pyruvate. L-Serine <=> Pyruvate + Ammonia (R00220, EC 4.3.1.17, 4.3.1.19). Catalysed by L-serine dehydratase: sdaAA (RRU94_17775); threonine dehydratase: ilvA.
- 8-Amino-7-(carboxyamino)nonanoate <=> Dethiobiotin. 8-Amino-7-(carboxyamino)nonanoate + ATP <=> Dethiobiotin + ADP + Orthophosphate (R12934, EC 6.3.3.3). Catalysed by dethiobiotin synthetase: bioD.
- D-Glucose 1-phosphate <=> dTDP-glucose. dTTP + D-Glucose 1-phosphate <=> Diphosphate + dTDP-glucose (R02328, EC 2.7.7.24). Catalysed by glucose-1-phosphate thymidylyltransferase: RRU94_00595.
- Decaprenol phosphate + UDP-N-acetyl-D-glucosamine <=> GlcNAc-pyrophosphoryldecaprenol. UDP-N-acetyl-D-glucosamine + Decaprenol phosphate <=> UMP + GlcNAc-pyrophosphoryldecaprenol (R12075, EC 2.7.8.35). Catalysed by UDP-GlcNAc:undecaprenyl-phosphate/decaprenyl-phosphate GlcNAc-1-phosphate transferase: RRU94_10725.
- S-Adenosyl-L-methionine <=> S-Adenosyl-L-homocysteine. S-Adenosyl-L-methionine + DNA cytosine <=> S-Adenosyl-L-homocysteine + 5-Methylcytosine in DNA (R04858, EC 2.1.1.37). Catalysed by DNA (cytosine-5)-methyltransferase 1: dcm (RRU94_15735).
- 1D-myo-Inositol 3-phosphate <=> myo-Inositol. 1D-myo-Inositol 3-phosphate + H2O <=> myo-Inositol + Orthophosphate (R01187, EC 3.1.3.25). Catalysed by myo-inositol-1(or 4)-monophosphatase: RRU94_20260, RRU94_23830.
- 1-Acyl-sn-glycerol 3-phosphate <=> Phosphatidate. Phosphatidate + CoA <=> 1-Acyl-sn-glycerol 3-phosphate + Acyl-CoA (R02241, EC 2.3.1.51). Catalysed by 1-acyl-sn-glycerol-3-phosphate acyltransferase: RRU94_15055.
- [Lipoyl-carrier protein E2]-N6-octanoyl-L-lysine <=> Enzyme N6-(dihydrolipoyl)lysine. [Lipoyl-carrier protein E2]-N6-octanoyl-L-lysine + [Fe-S] cluster scaffold protein carrying a [4Fe-4S]2+ cluster + 2 S-Adenosyl-L-methionine + 2 Reduced [2Fe-2S] ferredoxin + 8 H+ <=> Enzyme N6-(dihydrolipoyl)lysine + [Fe-S] cluster scaffold protein + 2 Hydrogen sulfide + 4 Fe2+ + 2 L-Methionine + 2 5'-Deoxyadenosine + 2 Oxidized [2Fe-2S] ferredoxin (R12423, EC 2.8.1.8). Catalysed by lipoyl synthase: lipA.
- Prephenate <=> 3-(4-Hydroxyphenyl)pyruvate. Prephenate + NAD+ <=> 3-(4-Hydroxyphenyl)pyruvate + CO2 + NADH + H+ (R01728, EC 1.3.1.12). Catalysed by prephenate dehydrogenase: RRU94_15150.
- Succinate semialdehyde <=> Succinate. Succinate semialdehyde + NAD+ + H2O <=> Succinate + NADH + H+ (R00713, EC 1.2.1.16). Catalysed by succinate-semialdehyde dehydrogenase / glutarate-semialdehyde dehydrogenase: RRU94_05095, RRU94_12550, RRU94_22355.
- Succinate semialdehyde <=> Succinate. Succinate semialdehyde + NADP+ + H2O <=> Succinate + NADPH + H+ (R00714, EC 1.2.1.16, 1.2.1.79). Catalysed by succinate-semialdehyde dehydrogenase / glutarate-semialdehyde dehydrogenase: RRU94_05095, RRU94_12550, RRU94_22355.
- alpha-D-Glucose 6-phosphate <=> D-Glucose 1-phosphate. D-Glucose 1-phosphate <=> alpha-D-Glucose 6-phosphate (R00959, EC 5.4.2.2). Catalysed by phosphoglucomutase: RRU94_21690.
- Digalacturonate <=> D-Galacturonate. Digalacturonate + H2O <=> 2 D-Galacturonate (R07413, EC 3.2.1.67). Catalysed by galacturan 1,4-alpha-galacturonidase: RRU94_09025.
- Phosphatidate <=> CDP-diacylglycerol. CTP + Phosphatidate <=> Diphosphate + CDP-diacylglycerol (R01799, EC 2.7.7.41). Catalysed by phosphatidate cytidylyltransferase: RRU94_19455.
- Kanosamine 6-phosphate <=> Kanosamine. Kanosamine 6-phosphate + H2O <=> Kanosamine + Orthophosphate (R10547, EC 3.1.3.92). Catalysed by kanosamine-6-phosphate phosphatase: RRU94_02015.
- L-Arogenate <=> L-Phenylalanine. L-Arogenate <=> L-Phenylalanine + H2O + CO2 (R00691, EC 4.2.1.51). Catalysed by prephenate dehydratase: pheA.
- L-Glutamate 5-semialdehyde <=> L-Glutamate. L-Glutamate 5-semialdehyde + NADP+ + H2O <=> L-Glutamate + NADPH + H+ (R13148, EC 1.2.1.88). Catalysed by 1-pyrroline-5-carboxylate dehydrogenase: pruA (RRU94_07600), pruA (RRU94_09290), pruA (RRU94_10935), pruA (RRU94_24015).
- Betaine aldehyde <=> Betaine. Betaine aldehyde + NAD+ + H2O <=> Betaine + NADH + 2 H+ (R02565, EC 1.2.1.8). Catalysed by betaine-aldehyde dehydrogenase: RRU94_00680.
- Betaine aldehyde <=> Betaine. Betaine aldehyde + NADP+ + H2O <=> Betaine + NADPH + 2 H+ (R02566, EC 1.2.1.8). Catalysed by betaine-aldehyde dehydrogenase: RRU94_00680.
- Hexadecanoic acid <=> Palmitoyl-CoA. ATP + Hexadecanoic acid + CoA <=> AMP + Palmitoyl-CoA + Diphosphate (R01280, EC 6.2.1.3). Catalysed by long-chain-fatty-acid---CoA ligase: RRU94_13490, RRU94_21485.
- D-Ribose 5-phosphate <=> 5-Phospho-alpha-D-ribose 1-diphosphate. ATP + D-Ribose 5-phosphate <=> AMP + 5-Phospho-alpha-D-ribose 1-diphosphate (R01049, EC 2.7.6.1). Catalysed by ribose-phosphate pyrophosphokinase: RRU94_08205.
- D-Ribose 5-phosphate + D-Glyceraldehyde 3-phosphate + L-Glutamine <=> Pyridoxal phosphate. D-Ribose 5-phosphate + D-Glyceraldehyde 3-phosphate + L-Glutamine <=> Pyridoxal phosphate + L-Glutamate + 3 H2O + Orthophosphate (R10089, EC 4.3.3.6). Catalysed by pyridoxal 5'-phosphate synthase pdxS subunit: pdxS (RRU94_08390); pyridoxal 5'-phosphate synthase pdxT subunit: pdxT (RRU94_08385).
- 2-Oxoadipate <=> Glutaryl-CoA. 2-Oxoadipate + CoA + NAD+ <=> Glutaryl-CoA + CO2 + NADH + H+ (R01933, EC 1.2.1.-). Catalysed by dihydrolipoyl dehydrogenase: lpdA; 2-oxoglutarate dehydrogenase E2 component (dihydrolipoamide succinyltransferase): odhB.
- Cadaverine <=> N-Hydroxycadaverine. Cadaverine + FADH2 + Oxygen <=> N-Hydroxycadaverine + FAD + H2O (R13598, EC 1.14.13.-). Catalysed by putrescine/cadaverine/1,3-diaminopropane N-hydroxylase: RRU94_04445.
- Malonyl-[acyl-carrier protein] + Hexadecanoyl-[acp] <=> 3-Oxostearoyl-[acp]. Hexadecanoyl-[acp] + Malonyl-[acyl-carrier protein] <=> 3-Oxostearoyl-[acp] + Acyl-carrier protein + CO2 (R07762, EC 2.3.1.179). Catalysed by 3-oxoacyl-[acyl-carrier-protein] synthase II: fabF, RRU94_18405.
- 3-Oxostearoyl-[acp] <=> (3R)-3-Hydroxyoctadecanoyl-[acyl-carrier protein]. 3-Oxostearoyl-[acp] + NADPH + H+ <=> (3R)-3-Hydroxyoctadecanoyl-[acyl-carrier protein] + NADP+ (R07763, EC 1.1.1.100). Catalysed by 3-oxoacyl-[acyl-carrier protein] reductase: RRU94_00340, RRU94_02000, RRU94_02665, RRU94_09435, RRU94_09440, RRU94_15590, RRU94_19305, fabG.
- (3R)-3-Hydroxyoctadecanoyl-[acyl-carrier protein] <=> (2E)-Octadecenoyl-[acp]. (3R)-3-Hydroxyoctadecanoyl-[acyl-carrier protein] <=> (2E)-Octadecenoyl-[acp] + H2O (R07764, EC 2.3.1.-, 4.2.1.-). Catalysed by 3-hydroxyacyl-[acyl-carrier-protein] dehydratase: fabZ.
- (2E)-Octadecenoyl-[acp] <=> Octadecanoyl-[acyl-carrier protein]. (2E)-Octadecenoyl-[acp] + NADH + H+ <=> Octadecanoyl-[acyl-carrier protein] + NAD+ (R07765, EC 1.3.1.9). Catalysed by enoyl-[acyl-carrier protein] reductase I: fabI.
- Octanoic acid <=> [Lipoyl-carrier protein E2]-N6-octanoyl-L-lysine. ATP + Octanoic acid + Lipoyl-carrier protein E2 <=> [Lipoyl-carrier protein E2]-N6-octanoyl-L-lysine + AMP + Diphosphate (R12429, EC 6.3.1.20). Catalysed by lipoate---protein ligase: RRU94_22265.
- Retinol <=> Retinal. Retinol + NAD+ <=> Retinal + NADH + H+ (R02124, EC 1.1.1.1). Catalysed by S-(hydroxymethyl)glutathione dehydrogenase / alcohol dehydrogenase: RRU94_18735, RRU94_22230, RRU94_24170; alcohol dehydrogenase, propanol-preferring: adhP (RRU94_16310).
- CoA <=> Acyl-carrier protein. CoA + Apo-[acyl-carrier protein] <=> Adenosine 3',5'-bisphosphate + Acyl-carrier protein (R01625, EC 2.7.8.7). Catalysed by holo-[acyl-carrier protein] synthase: acpS (RRU94_23380).
- Acetoacetyl-CoA <=> Acetoacetate. Succinyl-CoA + Acetoacetate <=> Succinate + Acetoacetyl-CoA (R00410, EC 2.8.3.5). Catalysed by 3-oxoacid CoA-transferase subunit A: RRU94_04750; 3-oxoacid CoA-transferase subunit B: RRU94_04745.
- Acetoacetyl-CoA <=> (S)-3-Hydroxybutanoyl-CoA. (S)-3-Hydroxybutanoyl-CoA + NADP+ <=> Acetoacetyl-CoA + NADPH + H+ (R01976, EC 1.1.1.157). Catalysed by 3-hydroxybutyryl-CoA dehydrogenase: RRU94_09755.
- Propanoyl-CoA <=> Propanoyl phosphate. Propanoyl-CoA + Orthophosphate <=> Propanoyl phosphate + CoA (R00921, EC 2.3.1.8). Catalysed by putative phosphotransacetylase: RRU94_09200.
- Propanoyl-CoA <=> 2-Methylacetoacetyl-CoA. Propanoyl-CoA + Acetyl-CoA <=> CoA + 2-Methylacetoacetyl-CoA (R00927, EC 2.3.1.16). Catalysed by acetyl-CoA acyltransferase: RRU94_12380.
- Propanoyl-CoA <=> Enzyme N6-(S-propyldihydrolipoyl)lysine. Propanoyl-CoA + Enzyme N6-(dihydrolipoyl)lysine <=> CoA + Enzyme N6-(S-propyldihydrolipoyl)lysine (R10998, EC 2.3.1.168). Catalysed by 2-oxoisovalerate dehydrogenase E2 component (dihydrolipoyl transacylase): RRU94_14765.
- Fumarate <=> L-Aspartate. L-Aspartate <=> Fumarate + Ammonia (R00490, EC 4.3.1.1). Catalysed by aspartate ammonia-lyase: aspA (RRU94_00055).
- L-Glutamate <=> L-Glutamine. L-Glutamine + H2O <=> L-Glutamate + Ammonia (R00256, EC 3.5.1.2, 6.3.5.5). Catalysed by glutaminase: RRU94_06660; carbamoyl-phosphate synthase large subunit: carB; carbamoyl-phosphate synthase small subunit: RRU94_19930; phosphoribosylformylglycinamidine synthase subunit PurQ / glutaminase: purQ.
- 2-Oxoglutaramate <=> 2-Oxoglutarate. 2-Oxoglutaramate + H2O <=> 2-Oxoglutarate + Ammonia (R00269, EC 3.5.1.3). Catalysed by omega-amidase: RRU94_22505.
- L-Glutamate <=> D-Glutamate (R00260, EC 5.1.1.3). Catalysed by glutamate racemase: racE (RRU94_13550).

This pathway is Metabolic pathways - Domibacillus sp. DTU_2020_1001157_1_SI_ALB_TIR_016.
KEGG pathway dom01100
